Nitrogen cycle - Paenibacillus psychroresistens
KEGG pathway ppsc01310
Organism: Paenibacillus psychroresistens (Prokaryotes > Bacteria > Bacilli > Paenibacillus)
Projected from a reference pathway through KEGG orthologs, so not all of it need apply to this organism.
Class: Pathway map

[Assimilatory nitrate reduction, nitrate => ammonia (module M00531, complete in this genome)]
1) Nitrate => Nitrite. Nitrite + Acceptor + H2O <=> Nitrate + Reduced acceptor (R00798, EC 1.7.99.-). Catalysed by assimilatory nitrate reductase catalytic subunit: EHS13_11180.
2) Nitrite => Ammonia. Ammonia + 3 NAD+ + 2 H2O <=> Nitrite + 3 NADH + 3 H+ (R00787, EC 1.7.1.15, 1.7.1.4). Catalysed by nitrite reductase (NADH) large subunit: EHS13_33240; nitrite reductase (NADH) small subunit: nirD (EHS13_33235). Alternatively: Ammonia + 3 NADP+ + 2 H2O <=> Nitrite + 3 NADPH + 3 H+ (R00789, EC 1.7.1.4). Catalysed by nitrite reductase [NAD(P)H] small subunit: nirD; nitrite reductase [NAD(P)H] large subunit: EHS13_33240.

[Modules complete in this genome]
* Assimilatory nitrate reduction, nitrate => ammonia (M00531)
